82135.15 (emmamglass/ProbioticsAndWomensHealth): Glutathione metabolism
Organism: Fannyhessea vaginae
3 reactions and 3 genes.
The model file names no subsystems; reactions are grouped by the subsystem or pathway that their identifiers have in BiGG, VMH, KEGG or MetaCyc, so a group may be only a fragment of its pathway.
Identifiers like pcat:Pcatena_13320 are KEGG genes, often of other species, which seem to stand in for this genome's matching genes.

- Cadaverine + S-Adenosylmethioninamine <-> Aminopropylcadaverine + H+ + 5-Methylthioadenosine in the cytosol. S-adenosylmethioninamine:cadaverine 3-aminopropyltransferase (EC 2.5.1.16), encoded by pcat:Pcatena_13320.
- R-S-Cysteinylglycine + H2O <-> Glycine + R-S-Alanine in the cytosol. Cytosol Aminopeptidase (EC 3.4.11.1, 3.4.11.2, 3.4.11.23), encoded by mpy:Mpsy_0445 or ljn:T285_03375.
- Cys-Gly + H2O <-> L-Cysteine + Glycine in the cytosol. L-cysteinylglycine dipeptidase (EC 3.4.11.1, 3.4.11.2, 3.4.11.23), encoded by mpy:Mpsy_0445 or ljn:T285_03375.